Reactions with no subsystem in Cellulophaga baltica 18 (part 1 of 2)
Subsystem of KBase model GCF_000468615.2, a genome-scale metabolic model of Cellulophaga baltica 18. It holds 210 reactions and 192 genes.

reaction | equation | compartment | EC | gene rule | PMID
rxn05250_c0: FACOAL160(ISO) | ATP + CoA + fa6 => PPi + AMP + fa6coa | cytosol | 6.2.1.3 | M666_RS18265 | -
rxn10219_c0: isohexadecanoyl-1-acylglycerol-3-phosphate O-acyltransferase | fa6coa + 1-isohexadecanoyl-sn-glycerol 3-phosphate => CoA + H+ + 1,2-diisohexadecanoyl-sn-glycerol 3-phosphate | cytosol | 2.3.1.51 | M666_RS05280 and M666_RS06010 | -
rxn10225_c0: isohexadecanoyl-phosphatidate cytidylyltransferase | CTP + 1,2-diisohexadecanoyl-sn-glycerol 3-phosphate <=> PPi + H+ + CDP-1,2-diisohexadecanoylglycerol | cytosol | 2.7.7.41 | M666_RS15575 and M666_RS08940 | -
rxn10231_c0: isohexadecanoyl-CDPdiacylglycerol-serine O-phosphatidyltransferase | L-Serine + CDP-1,2-diisohexadecanoylglycerol => CMP + 2 H+ + Diisohexadecanoylphosphatidylserine | cytosol | 2.7.8.8 | M666_RS10565 | -
rxn10237_c0: isohexadecanoyl-phosphatidylserine decarboxylase | 2 H+ + Diisohexadecanoylphosphatidylserine <=> CO2 + Diisohexadecanoylphosphatidylethanolamine | cytosol | 4.1.1.65 | M666_RS08935 | -
rxn10264_c0: isohexadecanoyl-CDPdiacylglycerol:sn-glycerol-3-phosphate 3-phosphatidyltransferase | Glycerol-3-phosphate + CDP-1,2-diisohexadecanoylglycerol <=> CMP + Diisohexadecanoylphosphatidylglycerophosphate | cytosol | 2.7.8.5 | M666_RS15580 | -
rxn10258_c0: isohexadecanoyl-Diacylglycerol kinase | ATP + 1,2-Diisohexadecanoyl-sn-glycerol <=> ADP + 1,2-diisohexadecanoyl-sn-glycerol 3-phosphate | cytosol | 2.7.1.107 | M666_RS14750 | -
rxn05456_c0: 14-methyl-pentadecanoyl-ACP:[acyl-carrier-protein] transferase | CoA + 2 H+ + 14-methyl-pentadecanoyl-ACP <=> fa6coa + ACP | cytosol | 2.3.1.0 | fabD | -
rxn05457_c0: [Acyl-carrier-protein] acetyltransferase | CoA + Myristoyl-ACP <=> Myristoyl-CoA + ACP | cytosol | - | fabD | -
rxn10212_c0: myristoyl-1-acylglycerol-3-phosphate O-acyltransferase | H+ + Myristoyl-CoA + 1-tetradecanoyl-sn-glycerol 3-phosphate => CoA + 1,2-ditetradecanoyl-sn-glycerol 3-phosphate | cytosol | 2.3.1.51 | M666_RS05280 and M666_RS06010 | -
rxn05459_c0: stearyl-ACP:[acyl-carrier-protein] transferase | CoA + H+ + Octodecanoyl-ACP <=> strcoa + ACP | cytosol | 2.3.1.3 | fabD | -
rxn10213_c0: stearoyl-1-acylglycerol-3-phosphate O-acyltransferase | H+ + strcoa + 1-octadecanoyl-sn-glycerol 3-phosphate => CoA + 1,2-dioctadecanoyl-sn-glycerol 3-phosphate | cytosol | 2.3.1.51 | M666_RS05280 and M666_RS06010 | -
rxn05453_c0: 13-methyl-tetra-decanoyl-ACP:[acyl-carrier-protein] transferase | CoA + 2 H+ + 13-methyl-tetra-decanoyl-ACP <=> fa3coa + ACP | cytosol | 2.3.1.0 | fabD | -
rxn10217_c0: isopentadecanoyl-1-acylglycerol-3-phosphate O-acyltransferase | fa3coa + 1-isopentadecanoyl-sn-glycerol 3-phosphate => CoA + H+ + 1,2-diisopentadecanoyl-sn-glycerol 3-phosphate | cytosol | 2.3.1.51 | M666_RS05280 and M666_RS06010 | -
rxn10256_c0: isopentadecanoyl-Diacylglycerol kinase | ATP + 1,2-Diisopentadecanoyl-sn-glycerol <=> ADP + 1,2-diisopentadecanoyl-sn-glycerol 3-phosphate | cytosol | 2.7.1.107 | M666_RS14750 | -
rxn10223_c0: isopentadecanoyl-phosphatidate cytidylyltransferase | CTP + 1,2-diisopentadecanoyl-sn-glycerol 3-phosphate <=> PPi + H+ + CDP-1,2-diisopentadecanoylglycerol | cytosol | 2.7.7.41 | M666_RS15575 and M666_RS08940 | -
rxn10262_c0: isopentadecanoyl-CDPdiacylglycerol:sn-glycerol-3-phosphate 3-phosphatidyltransferase | Glycerol-3-phosphate + CDP-1,2-diisopentadecanoylglycerol <=> CMP + Diisopentadecanoylphosphatidylglycerophosphate | cytosol | 2.7.8.5 | M666_RS15580 | -
rxn10229_c0: isopentadecanoyl-CDPdiacylglycerol-serine O-phosphatidyltransferase | L-Serine + CDP-1,2-diisopentadecanoylglycerol => CMP + 2 H+ + Diisopentadecanoylphosphatidylserine | cytosol | 2.7.8.8 | M666_RS10565 | -
rxn10235_c0: isopentadecanoyl-phosphatidylserine decarboxylase | 2 H+ + Diisopentadecanoylphosphatidylserine <=> CO2 + Diisopentadecanoylphosphatidylethanolamine | cytosol | 4.1.1.65 | M666_RS08935 | -
rxn05358_c0: 2-methylbutanoyl-CoA:[acyl-carrier-protein] transferase | 2-Methylbutyryl-CoA + ACP <=> CoA + H+ + 2-methylbutyryl-ACP | cytosol | 2.3.1.0 | fabD | -
rxn05359_c0: 4-methyl-3-oxo-hexanoyl-ACP:malonyl-[acyl-carrier-protein] C-acyltransferase (decarboxylating) | Malonyl-acyl-carrierprotein- + 2-methylbutyryl-ACP => CO2 + ACP + 4-methyl-3-oxo-hexanoyl-ACP | cytosol | 2.3.1.0 | M666_RS03360 and fabF and M666_RS01565 and M666_RS04450 and fabF and M666_RS09370 | -
rxn05408_c0: 2-methylpropionyl-CoA:[acyl-carrier-protein] transferase | Isobutyryl-CoA + ACP <=> CoA + H+ + isobutyryl-ACP | cytosol | 2.3.1.0 | fabD | -
rxn05409_c0: 2-methylpropionyl-ACP:malonyl-[acyl-carrier-protein] C-acyltransferase (decarboxylating) | Malonyl-acyl-carrierprotein- + isobutyryl-ACP => CO2 + ACP + 4-methyl-3-oxo-pentanoyl-ACP | cytosol | 2.3.1.0 | M666_RS03360 and fabF and M666_RS01565 and M666_RS04450 and fabF and M666_RS09370 | -
rxn05452_c0: 14-methyl-hexa-decanoyl-ACP:[acyl-carrier-protein] transferase | CoA + 2 H+ + 14-methyl-hexa-decanoyl-ACP <=> fa12coa + ACP | cytosol | 2.3.1.0 | fabD | -
rxn10215_c0: anteisoheptadecanoyl-1-acylglycerol-3-phosphate O-acyltransferase | fa12coa + 1-anteisoheptadecanoyl-sn-glycerol 3-phosphate => CoA + H+ + 1,2-dianteisoheptadecanoyl-sn-glycerol 3-phosphate | cytosol | 2.3.1.51 | M666_RS05280 and M666_RS06010 | -
rxn10254_c0: anteisoheptadecanoyl-Diacylglycerol kinase | ATP + 1,2-Dianteisoheptadecanoyl-sn-glycerol <=> ADP + 1,2-dianteisoheptadecanoyl-sn-glycerol 3-phosphate | cytosol | 2.7.1.107 | M666_RS14750 | -
rxn10221_c0: anteisoheptadecanoyl-phosphatidate cytidylyltransferase | CTP + 1,2-dianteisoheptadecanoyl-sn-glycerol 3-phosphate <=> PPi + H+ + CDP-1,2-dianteisoheptadecanoylglycerol | cytosol | 2.7.7.41 | M666_RS15575 and M666_RS08940 | -
rxn10227_c0: anteisoheptadecanoyl-CDPdiacylglycerol-serine O-phosphatidyltransferase | L-Serine + CDP-1,2-dianteisoheptadecanoylglycerol => CMP + 2 H+ + Dianteisoheptadecanoylphosphatidylserine | cytosol | 2.7.8.8 | M666_RS10565 | -
rxn10233_c0: anteisoheptadecanoyl-phosphatidylserine decarboxylase | 2 H+ + Dianteisoheptadecanoylphosphatidylserine <=> CO2 + Dianteisoheptadecanoylphosphatidylethanolamine | cytosol | 4.1.1.65 | M666_RS08935 | -
bio1_biomass: GramNegativeBiomass auto biomass | 35.5403 H2O + 40.1102 ATP + 0.00309647 NAD + 0.00309647 NADP + 0.00309647 CoA + 0.00309647 FAD + 0.00309647 Pyridoxal phosphate + 0.00309647 S-Adenosyl-L-methionine + 0.219088 L-Glutamate + 0.00309647 Heme + 0.00309647 Mn2+ + 0.50987 Glycine + 0.00309647 Zn2+ + 0.427934 L-Alanine + 0.135407 GTP + 0.285438 L-Lysine + 0.200831 L-Aspartate + 0.00309647 GSH + 0.00309647 Sulfate + 0.246697 L-Arginine + 0.0841036 CTP + 0.219088 L-Glutamine + 0.179456 L-Serine + 0.00309647 TPP + 0.00309647 Cu2+ + 0.127801 L-Methionine + 0.0908319 UTP + 0.00309647 Ca2+ + 0.0472019 L-Tryptophan + 0.154519 L-Phenylalanine + 0.120677 L-Tyrosine + 0.0761465 L-Cysteine + 0.00309647 Tetrahydrofolate + 0.00309647 Cl- + 0.375389 L-Leucine + 0.0209263 dATP + 0.00309647 Putrescine + 0.0792636 L-Histidine + 0.184355 L-Proline + 0.200831 L-Asparagine + 0.00309647 Co2+ + 0.352233 L-Valine + 0.211073 L-Threonine + 0.00309647 Calomide + 0.00309647 10-Formyltetrahydrofolate + 0.00309647 K+ + 0.00309647 Riboflavin + 0.0111201 dGTP + 0.00309647 Mg + 0.00309647 Spermidine + 0.241799 L-Isoleucine + 0.00309647 5-Methyltetrahydrofolate + 0.0111201 dCTP + 0.0209263 TTP + 0.00309647 Siroheme + 0.0250106 Bactoprenyl diphosphate + 0.00309647 Fe2+ + 0.00309647 fe3 + 0.00309647 ACP + 0.00309647 2-Demethylmenaquinone 8 + 0.0250106 core oligosaccharide lipid A + 0.00309647 Menaquinone 8 + 0.010648 phosphatidylethanolamine dioctadecanoyl + 0.010648 Phosphatidylglycerol dioctadecanoyl + 0.00309647 Ubiquinone-8 + 0.0250106 Peptidoglycan polymer (n subunits) + 0.010648 Diisoheptadecanoylphosphatidylethanolamine + 0.010648 Dianteisoheptadecanoylphosphatidylethanolamine + 0.010648 Diisoheptadecanoylphosphatidylglycerol + 0.010648 Dianteisoheptadecanoylphosphatidylglycerol + 0.010648 Stearoylcardiolipin (B. subtilis) + 0.010648 Isoheptadecanoylcardiolipin (B. subtilis) + 0.010648 Anteisoheptadecanoylcardiolipin (B. subtilis) + Protein biosynthesis + DNA replication + RNA transcription => 40 ADP + 39.9969 Phosphate + 0.484611 PPi + 40 H+ + 0.00309647 Dimethylbenzimidazole + 0.00309647 Cobinamide + Biomass + 0.00309647 apo-ACP + 0.0250106 Peptidoglycan polymer (n-1 subunits) | cytosol | - | - | -
rxn10199_c0: Peptidoglycan subunit synthesis | Undecaprenyl-diphospho-N-acetylmuramoyl--N-acetylglucosamine-L-ala-D-glu-meso-2-6-diaminopimeloyl-D-ala-D-ala + Peptidoglycan polymer (n-1 subunits) <=> Bactoprenyl diphosphate + Peptidoglycan polymer (n subunits) | cytosol | - | pbpC and M666_RS08475 and M666_RS09310 | -
rxn10260_c0: anteisoheptadecanoyl-CDPdiacylglycerol:sn-glycerol-3-phosphate 3-phosphatidyltransferase | Glycerol-3-phosphate + CDP-1,2-dianteisoheptadecanoylglycerol <=> CMP + Dianteisoheptadecanoylphosphatidylglycerophosphate | cytosol | 2.7.8.5 | M666_RS15580 | -
rxn10266_c0: anteisoheptadecanoyl-Phosphatidylglycerophosphate phosphohydrolase | H2O + Dianteisoheptadecanoylphosphatidylglycerophosphate => Phosphate + H+ + Dianteisoheptadecanoylphosphatidylglycerol | cytosol | 3.1.3.27 | - | -
rxn10338_c0: anteisoheptadecanoyl-cardiolipin synthase | 2 Dianteisoheptadecanoylphosphatidylglycerol <=> Glycerol + Anteisoheptadecanoylcardiolipin (B. subtilis) | cytosol | - | cls and cls and M666_RS18850 and M666_RS18665 | -
rxn10336_c0: stearoyl-cardiolipin synthase | 2 Phosphatidylglycerol dioctadecanoyl <=> Glycerol + Stearoylcardiolipin (B. subtilis) | cytosol | - | cls and cls and M666_RS18850 and M666_RS18665 | -
rxn10337_c0: isoheptadecanoyl-cardiolipin synthase | 2 Diisoheptadecanoylphosphatidylglycerol <=> Glycerol + Isoheptadecanoylcardiolipin (B. subtilis) | cytosol | - | cls and cls and M666_RS18850 and M666_RS18665 | -
rxn10335_c0: myristoyl-cardiolipin synthase | 2 Phosphatidylglycerol ditetradecanoyl <=> Glycerol + Myristoylcardiolipin (B. subtilis) | cytosol | - | cls and cls and M666_RS18850 and M666_RS18665 | -
rxn10342_c0: isohexadecanoyl-cardiolipin synthase | 2 Diisohexadecanoylphosphatidylglycerol <=> Glycerol + Isohexadecanoylcardiolipin (B. subtilis) | cytosol | - | cls and cls and M666_RS18850 and M666_RS18665 | -
rxn10340_c0: isopentadecanoyl-cardiolipin synthase | 2 Diisopentadecanoylphosphatidylglycerol <=> Glycerol + Isopentadecanoylcardiolipin (B. subtilis) | cytosol | - | cls and cls and M666_RS18850 and M666_RS18665 | -
rxn10334_c0: palmitoyl-cardiolipin synthase | 2 Phosphatidylglycerol dihexadecanoyl <=> Glycerol + Palmitoylcardiolipin (B. subtilis) | cytosol | - | cls and cls and M666_RS18850 and M666_RS18665 | -
rxn10339_c0: isotetradecanoyl-cardiolipin synthase | 2 Diisotetradecanoylphosphatidylglycerol <=> Glycerol + Isotetradecanoylcardiolipin (B. subtilis) | cytosol | - | cls and cls and M666_RS18850 and M666_RS18665 | -
rxn10341_c0: anteisopentadecanoyl-cardiolipin synthase | 2 Dianteisopentadecanoylphosphatidylglycerol <=> Glycerol + Anteisopentadecanoylcardiolipin (B. subtilis) | cytosol | - | cls and cls and M666_RS18850 and M666_RS18665 | -
rxn10206_c0: anteisoheptadecanoyl-glycerol-3-phosphate O-acyltransferase | Glycerol-3-phosphate + fa12coa => CoA + 1-anteisoheptadecanoyl-sn-glycerol 3-phosphate | cytosol | 2.3.1.15 | - | -
rxn05451_c0: 12-methyl-tetra-decanoyl-ACP:[acyl-carrier-protein] transferase | CoA + 2 H+ + 12-methyl-tetra-decanoyl-ACP <=> fa4coa + ACP | cytosol | 2.3.1.0 | fabD | -
rxn10218_c0: anteisopentadecanoyl-1-acylglycerol-3-phosphate O-acyltransferase | fa4coa + 1-anteisopentadecanoyl-sn-glycerol 3-phosphate => CoA + H+ + 1,2-dianteisopentadecanoyl-sn-glycerol 3-phosphate | cytosol | 2.3.1.51 | M666_RS05280 and M666_RS06010 | -
rxn10224_c0: anteisopentadecanoyl-phosphatidate cytidylyltransferase | CTP + 1,2-dianteisopentadecanoyl-sn-glycerol 3-phosphate <=> PPi + H+ + CDP-1,2-dianteisopentadecanoylglycerol | cytosol | 2.7.7.41 | M666_RS15575 and M666_RS08940 | -
rxn10230_c0: anteisopentadecanoyl-CDPdiacylglycerol-serine O-phosphatidyltransferase | L-Serine + CDP-1,2-dianteisopentadecanoylglycerol => CMP + 2 H+ + Dianteisopentadecanoylphosphatidylserine | cytosol | 2.7.8.8 | M666_RS10565 | -
rxn10236_c0: anteisopentadecanoyl-phosphatidylserine decarboxylase | 2 H+ + Dianteisopentadecanoylphosphatidylserine <=> CO2 + Dianteisopentadecanoylphosphatidylethanolamine | cytosol | 4.1.1.65 | M666_RS08935 | -
rxn10263_c0: anteisopentadecanoyl-CDPdiacylglycerol:sn-glycerol-3-phosphate 3-phosphatidyltransferase | Glycerol-3-phosphate + CDP-1,2-dianteisopentadecanoylglycerol <=> CMP + Dianteisopentadecanoylphosphatidylglycerophosphate | cytosol | 2.7.8.5 | M666_RS15580 | -
rxn10257_c0: anteisopentadecanoyl-Diacylglycerol kinase | ATP + 1,2-Dianteisopentadecanoyl-sn-glycerol <=> ADP + 1,2-dianteisopentadecanoyl-sn-glycerol 3-phosphate | cytosol | 2.7.1.107 | M666_RS14750 | -
rxn05455_c0: 12-methyl-tridecanoyl-ACP:[acyl-carrier-protein] transferase | CoA + 2 H+ + 12-methyl-tridecanoyl-ACP <=> fa1coa + ACP | cytosol | 2.3.1.0 | fabD | -
rxn10216_c0: isotetradecanoyl-1-acylglycerol-3-phosphate O-acyltransferase | fa1coa + 1-isotetradecanoyl-sn-glycerol 3-phosphate => CoA + H+ + 1,2-diisotetradecanoyl-sn-glycerol 3-phosphate | cytosol | 2.3.1.51 | M666_RS05280 and M666_RS06010 | -
rxn10222_c0: isotetradecanoyl-phosphatidate cytidylyltransferase | CTP + 1,2-diisotetradecanoyl-sn-glycerol 3-phosphate <=> PPi + H+ + CDP-1,2-diisotetradecanoylglycerol | cytosol | 2.7.7.41 | M666_RS15575 and M666_RS08940 | -
rxn10228_c0: isotetradecanoyl-CDPdiacylglycerol-serine O-phosphatidyltransferase | L-Serine + CDP-1,2-diisotetradecanoylglycerol => CMP + 2 H+ + Diisotetradecanoylphosphatidylserine | cytosol | 2.7.8.8 | M666_RS10565 | -
rxn10234_c0: isotetradecanoyl-phosphatidylserine decarboxylase | 2 H+ + Diisotetradecanoylphosphatidylserine <=> CO2 + Diisotetradecanoylphosphatidylethanolamine | cytosol | 4.1.1.65 | M666_RS08935 | -
rxn10261_c0: isotetradecanoyl-CDPdiacylglycerol:sn-glycerol-3-phosphate 3-phosphatidyltransferase | Glycerol-3-phosphate + CDP-1,2-diisotetradecanoylglycerol <=> CMP + Diisotetradecanoylphosphatidylglycerophosphate | cytosol | 2.7.8.5 | M666_RS15580 | -
rxn10255_c0: isotetradecanoyl-Diacylglycerol kinase | ATP + 1,2-Diisotetradecanoyl-sn-glycerol <=> ADP + 1,2-diisotetradecanoyl-sn-glycerol 3-phosphate | cytosol | 2.7.1.107 | M666_RS14750 | -
rxn05454_c0: 15-methyl-hexa-decanoyl-ACP:[acyl-carrier-protein] transferase | CoA + 2 H+ + 15-methyl-hexa-decanoyl-ACP <=> fa11coa + ACP | cytosol | 2.3.1.0 | fabD | -
rxn10214_c0: isoheptadecanoyl-1-acylglycerol-3-phosphate O-acyltransferase | fa11coa + 1-isoheptadecanoyl-sn-glycerol 3-phosphate => CoA + H+ + 1,2-diisoheptadecanoyl-sn-glycerol 3-phosphate | cytosol | 2.3.1.51 | M666_RS05280 and M666_RS06010 | -
rxn10253_c0: isoheptadecanoyl-Diacylglycerol kinase | ATP + 1,2-Diisoheptadecanoyl-sn-glycerol <=> ADP + 1,2-diisoheptadecanoyl-sn-glycerol 3-phosphate | cytosol | 2.7.1.107 | M666_RS14750 | -
rxn10220_c0: isoheptadecanoyl-phosphatidate cytidylyltransferase | CTP + 1,2-diisoheptadecanoyl-sn-glycerol 3-phosphate <=> PPi + H+ + CDP-1,2-diisoheptadecanoylglycerol | cytosol | 2.7.7.41 | M666_RS15575 and M666_RS08940 | -
rxn10226_c0: isoheptadecanoyl-CDPdiacylglycerol-serine O-phosphatidyltransferase | L-Serine + CDP-1,2-diisoheptadecanoylglycerol => CMP + 2 H+ + Diisoheptadecanoylphosphatidylserine | cytosol | 2.7.8.8 | M666_RS10565 | -
rxn10232_c0: isoheptadecanoyl-phosphatidylserine decarboxylase | 2 H+ + Diisoheptadecanoylphosphatidylserine <=> CO2 + Diisoheptadecanoylphosphatidylethanolamine | cytosol | 4.1.1.65 | M666_RS08935 | -
rxn10259_c0: isoheptadecanoyl-CDPdiacylglycerol:sn-glycerol-3-phosphate 3-phosphatidyltransferase | Glycerol-3-phosphate + CDP-1,2-diisoheptadecanoylglycerol <=> CMP + Diisoheptadecanoylphosphatidylglycerophosphate | cytosol | 2.7.8.5 | M666_RS15580 | -
rxn10265_c0: isoheptadecanoyl-Phosphatidylglycerophosphate phosphohydrolase | H2O + Diisoheptadecanoylphosphatidylglycerophosphate => Phosphate + H+ + Diisoheptadecanoylphosphatidylglycerol | cytosol | 3.1.3.27 | - | -
rxn10205_c0: isoheptadecanoyl-glycerol-3-phosphate O-acyltransferase | Glycerol-3-phosphate + fa11coa => CoA + 1-isoheptadecanoyl-sn-glycerol 3-phosphate | cytosol | 2.3.1.15 | - | -
rxn05383_c0: 3-methylbutanoyl-CoA:[acyl-carrier-protein] transferase | Isovaleryl-CoA + ACP <=> CoA + H+ + isovaleryl-ACP | cytosol | 2.3.1.0 | fabD | -
rxn05384_c0: 3-methylbutanoyl-ACP:malonyl-[acyl-carrier-protein] C-acyltransferase (decarboxylating) | Malonyl-acyl-carrierprotein- + isovaleryl-ACP => CO2 + ACP + 5-methyl-3-oxo-hexanoyl-ACP | cytosol | 2.3.1.0 | M666_RS03360 and fabF and M666_RS01565 and M666_RS04450 and fabF and M666_RS09370 | -
rxn05385_c0: 5-methyl-3-oxo-hexanoyl-ACP:NADP+ oxidoreductase | NADPH + H+ + 5-methyl-3-oxo-hexanoyl-ACP <=> NADP + 5-methyl-3-hydroxy-hexanoyl-ACP | cytosol | 1.1.1.0 | M666_RS01140 and M666_RS13110 and fabG and M666_RS04145 and M666_RS10700 and M666_RS15565 and M666_RS18095 and M666_RS14370 | -
rxn05386_c0: 5-methyl-3-hydroxy-hexanoyl-ACP hydro-lyase | 5-methyl-3-hydroxy-hexanoyl-ACP => H2O + 5-methyl-trans-hex-2-enoyl-ACP | cytosol | 4.2.1.0 | - | -
rxn05439_c0: 5-methyl-trans-hex-2-enoyl-ACP:NAD+ oxidoreductase (A-specific) | NADH + H+ + 5-methyl-trans-hex-2-enoyl-ACP => NAD + 5-methyl-hexanoyl-ACP | cytosol | 1.3.1.0 | M666_RS17650 | -
rxn05388_c0: 5-methyl-hexanoyl-ACP:malonyl-[acyl-carrier-protein] C-acyltransferase (decarboxylating) | Malonyl-acyl-carrierprotein- + 5-methyl-hexanoyl-ACP => CO2 + ACP + 7-methyl-3-oxo-octanoyl-ACP | cytosol | 2.3.1.0 | M666_RS03360 and fabF and M666_RS01565 and M666_RS04450 and fabF and M666_RS09370 | -
rxn05389_c0: 7-methyl-3-oxo-octanoyl-ACP:NADP+ oxidoreductase | NADPH + H+ + 7-methyl-3-oxo-octanoyl-ACP <=> NADP + 7-methyl-3-hydroxy-octanoyl-ACP | cytosol | 1.1.1.0 | M666_RS13110 and M666_RS01140 and fabG and M666_RS04145 and M666_RS10700 and M666_RS15565 and M666_RS18095 and M666_RS14370 | -
rxn05390_c0: 7-methyl-3-hydroxy-octanoyl-ACP hydro-lyase | 7-methyl-3-hydroxy-octanoyl-ACP => H2O + 7-methyl-trans-oct-2-enoyl-ACP | cytosol | 4.2.1.0 | - | -
rxn05440_c0: 7-methyl-trans-oct-2-enoyl-ACP:NAD+ oxidoreductase (A-specific) | NADH + H+ + 7-methyl-trans-oct-2-enoyl-ACP => NAD + 7-methyl-octanoyl-ACP | cytosol | 1.3.1.0 | M666_RS17650 | -
rxn05392_c0: 7-methyl-octanoyl-ACP:malonyl-[acyl-carrier-protein] C-acyltransferase (decarboxylating) | Malonyl-acyl-carrierprotein- + 7-methyl-octanoyl-ACP => CO2 + ACP + 9-methyl-3-oxo-decanoyl-ACP | cytosol | 2.3.1.0 | M666_RS03360 and fabF and M666_RS01565 and M666_RS04450 and fabF and M666_RS09370 | -
rxn05393_c0: 9-methyl-3-oxo-decanoyl-ACP:NADP+ oxidoreductase | NADPH + H+ + 9-methyl-3-oxo-decanoyl-ACP <=> NADP + 9-methyl-3-hydroxy-decanoyl-ACP | cytosol | 1.1.1.0 | M666_RS13110 and M666_RS01140 and fabG and M666_RS15565 and M666_RS10700 and M666_RS04145 and M666_RS18095 and M666_RS14370 | -
rxn05394_c0: 9-methyl-3-hydroxy-decanoyl-ACP hydro-lyase | 9-methyl-3-hydroxy-decanoyl-ACP => H2O + 9-methyl-trans-dec-2-enoyl-ACP | cytosol | 4.2.1.0 | - | -
rxn05441_c0: 9-methyl-trans-dec-2-enoyl-ACP:NAD+ oxidoreductase (A-specific) | NADH + H+ + 9-methyl-trans-dec-2-enoyl-ACP => NAD + 9-methyl-decanoyl-ACP | cytosol | 1.3.1.0 | M666_RS17650 | -
rxn05396_c0: 9-methyl-decanoyl-ACP:malonyl-[acyl-carrier-protein] C-acyltransferase (decarboxylating) | Malonyl-acyl-carrierprotein- + 9-methyl-decanoyl-ACP => CO2 + ACP + 11-methyl-3-oxo-dodecanoyl-ACP | cytosol | 2.3.1.0 | M666_RS03360 and fabF and M666_RS01565 and M666_RS04450 and fabF and M666_RS09370 | -
rxn05397_c0: 11-methyl-3-oxo-dodecanoyl-ACP:NADP+ oxidoreductase | NADPH + H+ + 11-methyl-3-oxo-dodecanoyl-ACP <=> NADP + 11-methyl-3-hydroxy-dodecanoyl-ACP | cytosol | 1.1.1.0 | M666_RS13110 and M666_RS01140 and M666_RS04145 and fabG and M666_RS15565 and M666_RS18095 and M666_RS14370 and M666_RS10700 | -
rxn05398_c0: 11-methyl-3-hydroxy-dodecanoyl-ACP hydro-lyase | 11-methyl-3-hydroxy-dodecanoyl-ACP => H2O + 11-methyl-trans-dodec-2-enoyl-ACP | cytosol | 4.2.1.0 | - | -
rxn05442_c0: 11-methyl-trans-dodec-2-enoyl-ACP:NAD+ oxidoreductase (A-specific) | NADH + H+ + 11-methyl-trans-dodec-2-enoyl-ACP => NAD + 11-methyl-dodecanoyl-ACP | cytosol | 1.3.1.0 | M666_RS17650 | -
rxn05400_c0: 11-methyl-dodecanoyl-ACP:malonyl-[acyl-carrier-protein] C-acyltransferase (decarboxylating) | Malonyl-acyl-carrierprotein- + 11-methyl-dodecanoyl-ACP => CO2 + ACP + 13-methyl-3-oxo-tetra-decanoyl-ACP | cytosol | 2.3.1.0 | M666_RS03360 and fabF and M666_RS01565 and M666_RS04450 and fabF and M666_RS09370 | -
rxn05401_c0: 13-methyl-3-oxo-tetra-decanoyl-ACP:NADP+ oxidoreductase | NADPH + H+ + 13-methyl-3-oxo-tetra-decanoyl-ACP <=> NADP + 13-methyl-3-hydroxy-tetra-decanoyl-ACP | cytosol | 1.1.1.0 | M666_RS01140 and M666_RS13110 and fabG and M666_RS15565 and M666_RS10700 and M666_RS04145 and M666_RS18095 and M666_RS14370 | -
rxn05402_c0: 13-methyl-3-hydroxy-tetra-decanoyl-ACP hydro-lyase | 13-methyl-3-hydroxy-tetra-decanoyl-ACP => H2O + 13-methyl-trans-tetra-dec-2-enoyl-ACP | cytosol | 4.2.1.0 | - | -
rxn05443_c0: 13-methyl-trans-tetra-dec-2-enoyl-ACP:NAD+ oxidoreductase (A-specific) | NADH + H+ + 13-methyl-trans-tetra-dec-2-enoyl-ACP => NAD + 13-methyl-tetra-decanoyl-ACP | cytosol | 1.3.1.0 | M666_RS17650 | -
rxn05404_c0: 13-methyl-tetra-decanoyl-ACP:malonyl-[acyl-carrier-protein] C-acyltransferase (decarboxylating) | Malonyl-acyl-carrierprotein- + 13-methyl-tetra-decanoyl-ACP => CO2 + ACP + 15-methyl-3-oxo-hexa-decanoyl-ACP | cytosol | 2.3.1.0 | M666_RS03360 and fabF and M666_RS01565 and M666_RS04450 and fabF and M666_RS09370 | -
rxn05405_c0: 15-methyl-3-oxo-hexa-decanoyl-ACP:NADP+ oxidoreductase | NADPH + H+ + 15-methyl-3-oxo-hexa-decanoyl-ACP <=> NADP + 15-methyl-3-hydroxy-hexa-decanoyl-ACP | cytosol | 1.1.1.0 | M666_RS13110 and M666_RS01140 and fabG and M666_RS04145 and M666_RS10700 and M666_RS15565 and M666_RS18095 and M666_RS14370 | -
rxn05406_c0: 15-methyl-3-hydroxy-hexa-decanoyl-ACP hydro-lyase | 15-methyl-3-hydroxy-hexa-decanoyl-ACP => H2O + 15-methyl-trans-hexa-dec-2-enoyl-ACP | cytosol | 4.2.1.0 | - | -
rxn05444_c0: 15-methyl-trans-hexa-dec-2-enoyl-ACP:NAD+ oxidoreductase (A-specific) | NADH + H+ + 15-methyl-trans-hexa-dec-2-enoyl-ACP => NAD + 15-methyl-hexa-decanoyl-ACP | cytosol | 1.3.1.0 | M666_RS17650 | -
rxn05410_c0: 4-methyl-3-oxo-pentanoyl-ACP:NADP+ oxidoreductase | NADPH + H+ + 4-methyl-3-oxo-pentanoyl-ACP <=> NADP + 4-methyl-3-hydroxy-pentanoyl-ACP | cytosol | 1.1.1.0 | M666_RS13110 and M666_RS01140 and M666_RS15565 and fabG and M666_RS04145 and M666_RS18095 and M666_RS14370 and M666_RS10700 | -
rxn05360_c0: 4-methyl-3-oxo-hexanoyl-ACP:NADP+ oxidoreductase | NADPH + H+ + 4-methyl-3-oxo-hexanoyl-ACP <=> NADP + 4-methyl-3-hydroxy-hexanoyl-ACP | cytosol | 1.1.1.0 | M666_RS13110 and M666_RS01140 and M666_RS04145 and fabG and M666_RS15565 and M666_RS18095 and M666_RS14370 and M666_RS10700 | -
rxn05361_c0: 4-methyl-3-hydroxy-hexanoyl-ACP hydro-lyase | 4-methyl-3-hydroxy-hexanoyl-ACP => H2O + 4-methyl-trans-hex-2-enoyl-ACP | cytosol | 4.2.1.0 | - | -
rxn05433_c0: 4-methyl-trans-hex-2-enoyl-ACP:NAD+ oxidoreductase (A-specific) | NADH + H+ + 4-methyl-trans-hex-2-enoyl-ACP => NAD + 4-methyl-hexanoyl-ACP | cytosol | 1.3.1.0 | M666_RS17650 | -
rxn05363_c0: 4-methyl-hexanoyl-ACP:malonyl-[acyl-carrier-protein] C-acyltransferase (decarboxylating) | Malonyl-acyl-carrierprotein- + 4-methyl-hexanoyl-ACP => CO2 + ACP + 6-methyl-3-oxo-octanoyl-ACP | cytosol | 2.3.1.0 | M666_RS03360 and fabF and M666_RS01565 and M666_RS04450 and fabF and M666_RS09370 | -
rxn05364_c0: 6-methyl-3-oxo-octanoyl-ACP:NADP+ oxidoreductase | NADPH + H+ + 6-methyl-3-oxo-octanoyl-ACP <=> NADP + 6-methyl-3-hydroxy-octanoyl-ACP | cytosol | 1.1.1.0 | M666_RS01140 and M666_RS13110 and fabG and M666_RS04145 and M666_RS10700 and M666_RS15565 and M666_RS18095 and M666_RS14370 | -